C5-Branched dibasic acid metabolism in Proteus mirabilis HI4320
Subsystem of 529507.6 (emmamglass/ProbioticsAndWomensHealth), a genome-scale metabolic model of Proteus mirabilis HI4320. It holds 3 reactions and 5 genes.
The model file names no subsystems; reactions are grouped by the subsystem or pathway that their identifiers have in BiGG, VMH, KEGG or MetaCyc, so a group may be only a fragment of its pathway.
Identifiers like frp:AX769_07395 are KEGG genes, often of other species, which seem to stand in for this genome's matching genes.

1. cis-Aconitate carboxy-lyase, EC 4.1.1.6
   cis-Aconitate + H+ => Itaconate + CO2  (cytosol)
   Genes: frp:AX769_07395

2. Itaconate--CoA ligase (ADP-forming), EC 6.2.1.5
   ATP + CoA + Itaconate <=> Itaconyl-CoA + ADP + Phosphate  (cytosol)
   Genes: pmr:PMI0572 or pmr:PMI0571 or nam:NAMH_1230

3. Succinyl-CoA:citramalate CoA-transferase, EC 2.8.3.20, 2.8.3.7
   Succinyl-CoA + Itaconate <=> Succinate + Itaconyl-CoA  (cytosol)
   Genes: tmc:LMI_0902

Genes: frp:AX769_07395, pmr:PMI0572, pmr:PMI0571, nam:NAMH_1230, tmc:LMI_0902